AGORA2 Streptococcus pneumoniae GA56113: Folate metabolism
Organism: Streptococcus pneumoniae GA56113
23 reactions and 17 genes.

1. 4-amino-4-deoxychorismate synthase, EC 2.6.1.85
   chorismate + L-glutamine => 4-amino-4-deoxychorismate + L-glutamate  (cytosol)
   Genes: 1105116.3.1835_21.peg or 1105116.3.673_22.peg

2. 4-aminobenzoate synthase, EC 4.1.3.38
   4-amino-4-deoxychorismate => 4-Aminobenzoate + H+ + Pyruvate  (cytosol)
   Genes: 1105116.3.673_22.peg

3. dihydropteroate synthase, EC 2.5.1.15
   2-Amino-4-hydroxy-6-hydroxymethyl-7,8-dihydropteridine + 4-Aminobenzoate => Dihydropteroate + H2O  (cytosol)
   Genes: CN22_RS04995

4. dihydrofolate synthase, EC 6.3.2.12
   ATP + Dihydropteroate + L-glutamate => ADP + 7,8-Dihydrofolate + H+ + phosphate  (cytosol)
   Genes: 1105116.3.202_11_19.peg or 1105116.3.296_11_19.peg

5. dihydrofolate reductase, EC 1.5.1.3
   7,8-Dihydrofolate + NADP+ <=> Folate + NADPH  (cytosol)
   Genes: CN22_RS10950

6. Dihydrofolate Reductase, EC 1.5.1.3
   7,8-Dihydrofolate + H+ + NADPH <=> NADP+ + 5,6,7,8-Tetrahydrofolate  (cytosol)
   Genes: 1105116.3.1610_12.peg

7. TetrahydrofolateL-glutamate gamma-ligase (ADP-forming), EC 6.3.2.17
   ATP + L-glutamate + 5,6,7,8-Tetrahydrofolate => ADP + H+ + phosphate + Tetrahydrofolyl-[Glu](2)  (cytosol)
   Genes: 1105116.3.202_11_19.peg or 1105116.3.296_11_19.peg

8. Formate-Tetrahydrofolate Ligase, EC 6.3.2.17
   ATP + Formate + 5,6,7,8-Tetrahydrofolate => 10-Formyltetrahydrofolate + ADP + phosphate  (cytosol)
   Genes: CN22_RS09280

9. Folylpolyglutamate Synthetase (10Fthf), EC 6.3.2.17
   10-Formyltetrahydrofolate + ATP + 4 L-glutamate => 10-formyltetrahydrofolate-[Glu](5) + ADP + 3 H2O + H+ + phosphate  (cytosol)
   Genes: (CN22_RS04555 or CN22_RS05000) and (CN22_RS04555 or CN22_RS05000)

10. Methenyltetrahydrofolate Cyclohydrolase, EC 3.5.4.9
   H2O + 5,10-Methenyltetrahydrofolate <=> 10-Formyltetrahydrofolate + H+  (cytosol)
   Genes: CN22_RS09280 or (CN22_RS07400 and CN22_RS07400)

11. dihydropteroate synthase, EC 2.5.1.15
   2-Amino-4-hydroxy-6-hydroxymethyl-7,8-dihydropteridine diphosphate + 4-Aminobenzoate => Dihydropteroate + Diphosphate  (cytosol)
   Genes: 1105116.3.295.peg

12. Meso-diaminopimelate D-dehydrogenase, EC 1.4.1.16
   meso-2,6-Diaminoheptanedioate + H2O + NADP+ <=> H+ + L-2-Amino-6-oxopimelate + NADPH + Ammonium  (cytosol)
   Genes: 1105116.3.1982.peg

13. Dihydroneopterin triphosphate pyrophosphatase, EC 3.6.1.-
   7,8-dihydroneopterin 3-triphosphate(4-) + H2O => Dihydroneopterin monophosphate + H+ + Diphosphate  (cytosol)

14. Dihydroneopterin monophosphate dephosphorylase, EC 3.6.1.-
   Dihydroneopterin monophosphate + H2O => Dihydroneopterin + phosphate  (cytosol)

15. dihydroneopterin aldolase, EC 4.1.2.25
   Dihydroneopterin => 2-Amino-4-hydroxy-6-hydroxymethyl-7,8-dihydropteridine + glycolaldehyde  (cytosol)
   Genes: 1105116.3.298_7.peg

16. 2-amino-4-hydroxy-6-hydroxymethyldihydropteridine diphosphokinase, EC 2.7.6.3
   2-Amino-4-hydroxy-6-hydroxymethyl-7,8-dihydropteridine + ATP => 2-Amino-4-hydroxy-6-hydroxymethyl-7,8-dihydropteridine diphosphate + AMP + H+  (cytosol)
   Genes: 1105116.3.298_7.peg

17. 5-Formethyltetrahydrofolate Cyclo-Ligase, EC 6.3.3.2
   5-formyltetrahydrofolate(2-) + ATP => ADP + 5,10-Methenyltetrahydrofolate + phosphate  (cytosol)
   Genes: CN22_RS13540

18. Methylenetetrahydrofolate Dehydrogenase (NADP), EC 1.5.1.5
   5,10-Methylenetetrahydrofolate + NADP+ <=> 5,10-Methenyltetrahydrofolate + NADPH  (cytosol)
   Genes: CN22_RS07400 and CN22_RS07400

19. methylenetetrahydrofolate reductase NADPH2, EC 1.5.1.20
   5-Methyltetrahydrofolate + NADP+ <=> 2 H+ + 5,10-Methylenetetrahydrofolate + NADPH  (cytosol)
   Genes: CN22_RS06355

20. GTP 7, 8-8, 9-Dihydrolase, EC 3.5.4.16
   GTP + H2O => Formamidopyrimidine nucleoside triphosphate  (cytosol)
   Genes: CN22_RS05005

21. Formamidopyrimidine Nucleoside Triphosphate 7, 8-8, 9-Dihydrolase, EC 3.5.4.16
   Formamidopyrimidine nucleoside triphosphate + H2O => 2,5-Diaminopyrimidine nucleoside triphosphate + Formate + H+  (cytosol)
   Genes: CN22_RS05005

22. GTP 7, 8-8, 9-Dihydrolase, EC 3.5.4.16
   2,5-Diaminopyrimidine nucleoside triphosphate => 2,5-Diamino-6-(5-triphosphoryl-3,4-trihydroxy-2-oxopentyl)- amino-4-oxopyrimidine  (cytosol)
   Genes: CN22_RS05005

23. 2-Amino-4-Hydroxy-6- (Erythro-1, 2, 3-Trihydroxypropyl) Dihydropteridine Triphosphate 7, 8-8, 9-Dihydrolase, EC 3.5.4.16
   7,8-dihydroneopterin 3-triphosphate(4-) + H2O => 2,5-Diamino-6-(5-triphosphoryl-3,4-trihydroxy-2-oxopentyl)- amino-4-oxopyrimidine  (cytosol)
   Genes: CN22_RS05005

Genes: 1105116.3.673_22.peg, 1105116.3.1835_21.peg, 1105116.3.1982.peg, CN22_RS10950, 1105116.3.1610_12.peg, 1105116.3.202_11_19.peg, 1105116.3.296_11_19.peg, 1105116.3.298_7.peg, CN22_RS04995, 1105116.3.295.peg, CN22_RS04555, CN22_RS05000, CN22_RS13540, CN22_RS09280, CN22_RS06355, CN22_RS07400, CN22_RS05005